Bacteroides ovatus SD CMC 3f (cgj-tang/MAMBO_MCMC_run): Fructose and mannose metabolism
Organism: Bacteroides ovatus SD CMC 3f
4 reactions and 9 genes.
The model file names no subsystems; reactions are grouped by the subsystem or pathway that their identifiers have in BiGG, VMH, KEGG or MetaCyc, so a group may be only a fragment of its pathway.

- D-Fructose 1-phosphate <=> Dihydroxyacetone phosphate + D-Glyceraldehyde in the cytosol. D-Fructose 1-phosphate D-glyceraldehyde-3-phosphate-lyase (EC 4.1.2.13), encoded by 0000000.0.peg.4133.
- GDP-4-dehydro-6-deoxy-alpha-D-mannose(2-) + H+ + NADPH => GDP-L-fucose(2-) + NADP+ in the cytosol. GDP-L-fucose synthase (EC 1.1.1.271), encoded by 0000000.0.peg.3314.
- H2O + mannotriose (beta-1,4) <=> D-Galactose + Melibiose in the cytosol. Alpha-galactosidase (EC 3.2.1.22), encoded by 0000000.0.peg.1941 or (0000000.0.peg.2942 and 0000000.0.peg.2943 and 0000000.0.peg.2945) or 0000000.0.peg.3858 or 0000000.0.peg.3873.
- D-Mannitol + NAD+ <=> D-Fructose + H+ + NADH in the cytosol. D-mannitol dehydrogenase (EC 1.1.1.67, 1.1.1.11), encoded by 0000000.0.peg.675.

Genes: 0000000.0.peg.4133, 0000000.0.peg.3314, 0000000.0.peg.1941, 0000000.0.peg.2942, 0000000.0.peg.2943, 0000000.0.peg.2945, 0000000.0.peg.3858, 0000000.0.peg.3873, 0000000.0.peg.675